One subsystem of Enterobacter-Hormaechei (paromita98/RECONSTRUCTION-OF-GENOME-SCALE-METABOLIC-MODEL), a genome-scale metabolic model of Enterobacter hormaechei: 4 reactions and 1 gene.

1. D-fructose-1,6-bisphosphate D-glyceraldehyde-3-phosphate-lyase (glycerone-phosphate-forming), EC 4.1.2.13, 4.1.2.7
   D-fructose-1,6-bisphosphate <=> Glycerone-phosphate + Glyceraldehyde3-phosphate  (cytosol)
   Genes: NZ_CP035385_1_3135763_3134714

2. Sedoheptulose 1,7-bisphosphate D-glyceraldehyde-3-phosphate-lyase, EC 4.1.2.13, 4.1.2.7
   Sedoheptulose 1,7-bisphosphate <=> Glycerone-phosphate + D-Erythrose4-phosphate  (cytosol)
   Genes: NZ_CP035385_1_3135763_3134714

3. D-Fructose 1-phosphate D-glyceraldehyde-3-phosphate-lyase, EC 4.1.2.13, 4.1.2.7
   D-fructose-1-phosphate <=> Glycerone-phosphate + D-Glyceraldehyde  (cytosol)
   Genes: NZ_CP035385_1_3135763_3134714

4. beta-D-fructose-1,6-bisphosphate D-glyceraldehyde-3-phosphate-lyase (glycerone-phosphate-forming), EC 4.1.2.13, 4.1.2.7
   1,6-di-O-phosphonato-beta-D-fructofuranose <=> Glycerone-phosphate + Glyceraldehyde3-phosphate  (cytosol)
   Genes: NZ_CP035385_1_3135763_3134714

Subsystem: sedoheptulose bisphosphate bypass